Cardiolipin Biosynthesis CL(13:0/18:2(9Z,11Z)/i-19:0/i-19:0) (SMP0270072)

Organism: Mus musculus
Category: Metabolite Pathway / Metabolic

Summary
Cardiolipin (CL) is an important component of the inner mitochondrial membrane where it constitutes about 20% of the total lipid composition. It is essential for the optimal function of numerous enzymes that are involved in mitochondrial energy metabolism (Wikipedia). Cardiolipin biosynthesis occurs mainly in the mitochondria, but there also exists an alternative synthesis route for CDP-diacylglycerol that takes place in the endoplasmic reticulum. This second route may supplement this pathway. All membrane-localized enzymes are coloured dark green in the image. First, dihydroxyacetone phosphate (or glycerone phosphate) from glycolysis is used by the cytosolic enzyme glycerol-3-phosphate dehydrogenase [NAD(+)] to synthesize sn-glycerol 3-phosphate. Second, the mitochondrial outer membrane enzyme glycerol-3-phosphate acyltransferase esterifies an acyl-group to the sn-1 position of sn-glycerol 3-phosphate to form 1-acyl-sn-glycerol 3-phosphate (lysophosphatidic acid or LPA). Third, the enzyme 1-acyl-sn-glycerol-3-phosphate acyltransferase converts LPA into phosphatidic acid (PA or 1,2-diacyl-sn-glycerol 3-phosphate) by esterifying an acyl-group to the sn-2 position of the glycerol backbone. PA is then transferred to the inner mitochondrial membrane to continue cardiolipin synthesis. Fourth, magnesium-dependent phosphatidate cytidylyltransferase catalyzes the conversion of PA into CDP-diacylglycerol. Fifth, CDP-diacylglycerol--glycerol-3-phosphate 3-phosphatidyltransferase synthesizes phosphatidylglycerophosphate (PGP). Sixth, phosphatidylglycerophosphatase and protein-tyrosine phosphatase dephosphorylates PGP to form phosphatidylglycerol (PG). Last, cardiolipin synthase catalyzes the synthesis of cardiolipin by transferring a phosphatidyl group from a second CDP-diacylglycerol to PG. It requires a divalent metal cation cofactor.

References
PMID 3027100, PMID 3755721, PMID 3015943, PMID 1721057, PMID 16682971, PMID 16141072